1382920.3 (emmamglass/PATHGENN): Glyoxylate and dicarboxylate metabolism
Organism: Helicobacter pylori oki102
6 reactions and 11 genes.
The model file names no subsystems; reactions are grouped by the subsystem or pathway that their identifiers have in BiGG, VMH, KEGG or MetaCyc, so a group may be only a fragment of its pathway.
Gene identifiers with a prefix, such as hpyo:HPOK113_1347, appear to be sequence matches in KEGG and can belong to other species.

1. Formyltetrahydrofolate Hydrolase, EC 3.5.1.10
   H2O + 10-Formyltetrahydrofolate <=> Formate + H+ + Tetrahydrofolate  (cytosol)
   Genes: hpyo:HPOK113_1347

2. Nad+ Oxidoreductase, EC 1.17.1.9, 1.2.1.2
   NAD + Formate => NADH + CO2  (cytosol)
   Genes: ade:Adeh_3756

3. (S)-2-Hydroxy-Acid Oxidase, EC 1.1.3.15
   Glycolate + O2 => Glyoxalate + H2O2  (cytosol)
   Genes: hpyb:HPOKI102_03680 or hpyb:HPOKI102_04485 or ddl:Desdi_1809 or dao:Desac_0637 or ftq:RO31_1351

4. 2-Keto-4-Hydroxyglutaric Aldolase, EC 4.1.3.16, 4.1.3.42
   4-Hydroxy-2-oxoglutarate <=> Pyruvate + Glyoxalate  (cytosol)
   Genes: hpyb:HPOKI102_05770

5. Glycolate dehydrogenase (NAD), EC 1.1.1.26, 1.1.1.29, 1.1.99.14
   NAD + Glycolate <=> NADH + Glyoxalate + H+  (cytosol)
   Genes: hpyb:HPOKI102_00765

6. CAT, EC 1.11.1.21, 1.11.1.6
   2 H2O2 => 2 H2O + O2  (cytosol)
   Genes: hpyb:HPOKI102_02620 or hpyb:HPOKI102_02660

Genes: hpyo:HPOK113_1347, hpyb:HPOKI102_03680, hpyb:HPOKI102_04485, ddl:Desdi_1809, dao:Desac_0637, ftq:RO31_1351, hpyb:HPOKI102_05770, hpyb:HPOKI102_02620, hpyb:HPOKI102_02660, ade:Adeh_3756, hpyb:HPOKI102_00765